One subsystem of LF_bin_15_pep (JianfengLiu1/Biohydrogen_GEMs_iMeta), a genome-scale metabolic model of an organism or community that the file does not name: 7 reactions.
The model file names no subsystems; reactions are grouped by the subsystem or pathway that their identifiers have in BiGG, VMH, KEGG or MetaCyc, so a group may be only a fragment of its pathway.

- H+ + NADPH + O2 + Palmitoyl-CoA (n-C16:0CoA) => 2 H2O + Hexadecenoyl-CoA (n-C16:1CoA) + NADP+ in the cytosol. Palmitoyl CoA desaturase  n C160CoA   n C161CoA (EC 1.14.19.1), no gene assigned.
- CoA + FAD + NAD+ + Octanoyl-CoA (n-C8:0CoA) + 2 H+ => Acetyl-CoA + FADH2 + Hexacosanoyl-CoA + NADH in the cytosol. FAD_11, no gene assigned.
- CoA + FAD + Hexacosanoyl-CoA + NAD+ => Acetyl-CoA + Butanoyl-CoA + FADH2 + NADH + 2 H+ in the cytosol. FAD_12, no gene assigned.
- Butanoyl-CoA + CoA + FAD + 3 H2O + NAD+ => 2 Acetyl-CoA + FADH2 + 3 H+ + NADH in the cytosol. FAD_13, no gene assigned.
- ATP + 7 CoA + 6 FAD + 6 H2O + 6 NAD+ + Tetradecanoate (n-C14:0) => 7 Acetyl-CoA + AMP + 6 FADH2 + 6 H+ + 6 NADH + Diphosphate in the cytosol. Fatty acid oxidation (tetradecanoate), no gene assigned.
- ATP + 9 CoA + 7 FAD + 8 H2O + 8 NAD+ + Octadecenoate (n-C18:1) => 9 Acetyl-CoA + AMP + 7 FADH2 + 8 H+ + 8 NADH + Diphosphate in the cytosol. FAO10, no gene assigned.
- ATP + 8 CoA + 6 FAD + 7 H2O + Hexadecenoate (n-C16:1) + 7 NAD+ => 8 Acetyl-CoA + AMP + 6 FADH2 + 7 H+ + 7 NADH + Diphosphate in the cytosol. FAO11, no gene assigned.

Subsystem: Fatty Acid Metabolism